pso_input (HerbertYao/algal-pcFBA): genome-scale metabolic model of Chlamydomonas reinhardtii
File pso_input.mat in the GitHub repository HerbertYao/algal-pcFBA.

The model has 18116 reactions, 8773 metabolites and 1332 genes. Metabolites by compartment: unstated 6513, cytosol 743, H 567, mitochondria 315, chloroplast 169, E 104, extra-organism 80, glyoxysome 76, U 52, nucleus 50, flagellum 30, Golgi Apparatus 26, compartment S 24, thylakoid Lumen 13, th 4, inner Mitochondrial membrane space 2, eyespot 2, co 1, fi 1, tm 1.

Subsystems (reactions, genes):
- Reactions with no subsystem: 10918, 379
- Exchange: 5420, 0
- Glycerolipid metabolism: 244, 47
- Transport, chloroplast: 132, 70
- Transport, mitochondria: 129, 76
- Purine metabolism: 110, 127
- Pyrimidine metabolism: 75, 49
- Transport, extracellular: 74, 56
- Glycerophospholipid metabolism: 60, 27
- Inositol phosphate metabolism: 36, 26
- Arginine and proline metabolism: 34, 28
- Fatty acid metabolism: 34, 18
- Glycolysis / Gluconeogenesis: 32, 43
- Transport, glyoxysome: 32, 29
- Exchange and demand reactions: 32, 0
- Biosynthesis of steroids: 31, 24
- Pyruvate metabolism: 30, 45
- Valine, leucine and isoleucine degradation: 30, 21
- N-Glycan biosynthesis: 26, 23
- Glycine, serine and threonine metabolism: 24, 30
- Fatty acid elongation in mitochondria: 24, 5
- Methionine metabolism: 23, 20
- O-Glycan biosynthesis: 23, 15
- TCA cycle: 23, 22
- Alanine and aspartate metabolism: 21, 31
- Demand: 21, 0
- Carbon fixation: 19, 34
- Folate biosynthesis: 19, 15
- Nicotinate and nicotinamide metabolism: 19, 24
- Pantothenate and CoA biosynthesis: 19, 19
- Glyoxylate metabolism: 18, 27
- Histidine metabolism: 18, 17
- Valine, leucine and isoleucine biosynthesis: 17, 16
- Biotin metabolism: 16, 16
- Butanoate metabolism: 16, 12
- Propanoate metabolism: 16, 16
- One carbon pool by folate: 15, 12
- Phenylalanine, tyrosine and tryptophan biosynthesis: 15, 15
- Transport, nucleus: 15, 12
- Nitrogen metabolism: 14, 17
- Glutamate metabolism: 14, 19
- Sphingolipid metabolism: 14, 17
- Starch and sucrose metabolism: 14, 22
- Selenoamino acid metabolism: 13, 18
- Vitamin B6 metabolism: 13, 12
- Ascorbate and aldarate metabolism: 12, 10
- Biosynthesis of unsaturated fatty acids: 12, 18
- Spectral decomposition: 12, 0
- Drug metabolism - cytochrome P450: 11, 6
- Amino sugar and nucleotide sugar metabolism: 10, 11
- Drug metabolism - other enzymes: 10, 13
- Oxidative phosphorylation: 10, 74
- Urea cycle and metabolism of amino groups: 9, 7
- beta-Alanine metabolism: 9, 10
- Sulfur metabolism: 9, 31
- Thiamine metabolism: 9, 8
- CO2 fixation: 8, 10
- Lysine biosynthesis: 8, 10
- Fructose and mannose metabolism: 7, 11
- Galactose metabolism: 7, 7
- Pentose phosphate pathway: 7, 6
- Polyamine metabolism: 7, 15
- Transport, flagella: 7, 5
- Transport, Golgi: 7, 1
- Tyrosine metabolism: 7, 9
- Cysteine and methionine metabolism: 6, 12
- Cysteine metabolism: 6, 11
- Glutathione metabolism: 6, 9
- Riboflavin metabolism: 6, 7
- Linoleic acid metabolism: 4, 2
- Porphyrin and chlorophyll metabolism: 4, 5
- Cofactor recycling: 3, 9
- Fatty acid biosynthesis: 3, 9
- Terpenoid backbone biosynthesis: 3, 1
- Urea degradation: 3, 3
- Biomass: 3, 0
- Callose biosynthesis: 2, 7
- High-mannose type N-glycan biosynthesis: 2, 4
- Methane metabolism: 2, 4
- Pentose and glucuronate interconversions: 2, 2
- ATP maintenance: 1, 0
- Glyoxylate and dicarboxylate metabolism: 1, 2
- Protein synthesis: 1, 0
- Tryptophan metabolism: 1, 3

Biomass reaction spectral decomposition of growth room: photon (380 to 750 nm, visible spectrum) [extra-organism] => 4.11266e-05 photon (281 to 306 nm, UVB) [cytosol] + 0.0754123 photon (406 to 454 nm, indigo/blue) [thylakoid Lumen] + 0.117406 photon (378 to 482 nm, violet/blue) [thylakoid Lumen] + 0.0830332 photon (417 to 472 nm, indigo/blue) [chloroplast] + 0.0941283 photon (451 to 526 nm, blue/green) [eyespot] + 0.20333 photon (608 to 666 nm, orange/red) [chloroplast] + 0.0570026 photon (659 to 684 nm, red) [thylakoid Lumen] + 0.0643077 photon (662 to 691 nm, red) [thylakoid Lumen]

Biomass reaction Biomass (photoautotrophic) updated: 0.0370622 Acetate [cytosol] + 0.866035 L-Alanyl-tRNA(Ala) [cytosol] + 0.262071 L-Arabinose [cytosol] + 0.47517 L-Arginyl-tRNA(Arg) [cytosol] + 0.214593 L-Asparaginyl-tRNA(Asn) [cytosol] + 0.214593 L-Aspartyl-tRNA(Asp) [cytosol] + 0.001185 2'-O-all-cis-5,9,12,15-octadecatetraenoyl-sulfoquinovosyldiacylglycerol (2'-18:4(5,9,12,15)/18:1(11Z)/16:0) [cytosol] + 0.001185 2'-O-all-cis-5,9,12,15-octadecatetraenoyl-sulfoquinovosyldiacylglycerol (2'-18:4(5,9,12,15)/18:1(9Z)/16:0) [cytosol] + 0.00118721 2'-O-all-cis-5,9,12,15-octadecatetraenoyl-sulfoquinovosyldiacylglycerol (2'-18:4(5,9,12,15)/18:2(9Z,12Z)/16:0) [cytosol] + 0.00118944 2'-O-all-cis-5,9,12,15-octadecatetraenoyl-sulfoquinovosyldiacylglycerol (2'-18:4(5,9,12,15)/18:3(9Z,12Z,15Z)/16:0) [cytosol] + 0.00118279 2'-O-all-cis-5,9,12-octadecatrienoyl-sulfoquinovosyldiacylglycerol (2'-18:3(5,9,12)/18:1(11Z)/16:0) [cytosol] + 0.00118279 2'-O-all-cis-5,9,12-octadecatrienoyl-sulfoquinovosyldiacylglycerol (2'-18:3(5,9,12)/18:1(9Z)/16:0) [cytosol] + 0.001185 2'-O-all-cis-5,9,12-octadecatrienoyl-sulfoquinovosyldiacylglycerol (2'-18:3(5,9,12)/18:2(9Z,12Z)/16:0) [cytosol] + 0.00118722 2'-O-all-cis-5,9,12-octadecatrienoyl-sulfoquinovosyldiacylglycerol (2'-18:3(5,9,12)/18:3(9Z,12Z,15Z)/16:0) [cytosol] + 92.4316 ATP [cytosol] + 2e-06 Biotin [cytosol] + 0.0252635 Butyrate (n-C4:0) [cytosol] + 0.0563843 CTP [cytosol] + 0.00766402 L-Cysteinyl-tRNA(Cys) [cytosol] + 0.00122008 dATP [cytosol] + 0.00217815 dCTP [cytosol] + 0.00217662 dGTP [cytosol] + 7.6956e-05 diacylglyceryl-N,N,N-trimethylhomoserine (16:0/18:1(11Z)) [cytosol] + 7.6956e-05 diacylglyceryl-N,N,N-trimethylhomoserine (16:0/18:1(9Z)) [cytosol] + 0.00111119 diacylglyceryl-N,N,N-trimethylhomoserine (16:0/18:2(9Z,12Z)) [cytosol] + 0.00389987 diacylglyceryl-N,N,N-trimethylhomoserine (16:0/18:3(5Z,9Z,12Z)) [cytosol] + 0.00209495 diacylglyceryl-N,N,N-trimethylhomoserine (16:0/18:4(5Z,9Z,12Z,15Z)) [cytosol] + 7.43346e-05 diacylglyceryl-N,N,N-trimethylhomoserine (18:1(11Z)/18:1(11Z)) [cytosol] + 7.43346e-05 diacylglyceryl-N,N,N-trimethylhomoserine (18:1(11Z)/18:1(9Z)) [cytosol] + 0.000201233 diacylglyceryl-N,N,N-trimethylhomoserine (18:1(11Z)/18:2(9Z,12Z)) [cytosol] + 0.000403535 diacylglyceryl-N,N,N-trimethylhomoserine (18:1(11Z)/18:3(5Z,9Z,12Z)) [cytosol] + 0.000269737 diacylglyceryl-N,N,N-trimethylhomoserine (18:1(11Z)/18:4(5Z,9Z,12Z,15Z)) [cytosol] + 7.43346e-05 diacylglyceryl-N,N,N-trimethylhomoserine (18:1(9Z)/18:1(11Z)) [cytosol] + 7.43346e-05 diacylglyceryl-N,N,N-trimethylhomoserine (18:1(9Z)/18:1(9Z)) [cytosol] + 0.000201233 diacylglyceryl-N,N,N-trimethylhomoserine (18:1(9Z)/18:2(9Z,12Z)) [cytosol] + 0.000403535 diacylglyceryl-N,N,N-trimethylhomoserine (18:1(9Z)/18:3(5Z,9Z,12Z)) [cytosol] + 0.000269737 diacylglyceryl-N,N,N-trimethylhomoserine (18:1(9Z)/18:4(5Z,9Z,12Z,15Z)) [cytosol] + 7.45306e-05 diacylglyceryl-N,N,N-trimethylhomoserine (18:2(9Z,12Z)/18:1(11Z)) [cytosol] + 7.45306e-05 diacylglyceryl-N,N,N-trimethylhomoserine (18:2(9Z,12Z)/18:1(9Z)) [cytosol] + 0.00040353 diacylglyceryl-N,N,N-trimethylhomoserine (18:2(9Z,12Z)/18:2(9Z,12Z)) [cytosol] + 0.00161842 diacylglyceryl-N,N,N-trimethylhomoserine (18:2(9Z,12Z)/18:3(5Z,9Z,12Z)) [cytosol] + 7.5126e-05 diacylglyceryl-N,N,N-trimethylhomoserine (18:2(9Z,12Z)/18:4(5Z,9Z,12Z,15Z)) [cytosol] + 0.000336279 diacylglyceryl-N,N,N-trimethylhomoserine (18:3(9Z,12Z,15Z)/18:1(11Z)) [cytosol] + 0.000336279 diacylglyceryl-N,N,N-trimethylhomoserine (18:3(9Z,12Z,15Z)/18:1(9Z)) [cytosol] + 0.00108183 diacylglyceryl-N,N,N-trimethylhomoserine (18:3(9Z,12Z,15Z)/18:3(5Z,9Z,12Z)) [cytosol] + 0.000406767 diacylglyceryl-N,N,N-trimethylhomoserine (18:3(9Z,12Z,15Z)/18:4(5Z,9Z,12Z,15Z)) [cytosol] + 0.00122093 dTTP [cytosol] + 0.000223 Flavin adenine dinucleotide oxidized [cytosol] + 0.348498 D-Galactose [cytosol] + 0.256745 L-Glutaminyl-tRNA(Gln) [cytosol] + 0.256745 L-Glutamyl-tRNA(Glu) [cytosol] + 0.0120835 Glycerol [cytosol] + 0.325721 Glycyl-tRNA(Gly) [cytosol] + 5.9e-05 Reduced glutathione [cytosol] + 0.0563447 GTP [cytosol] + 92.4 H2O [cytosol] + 0.00383201 L-Histidyl-tRNA(His) [cytosol] + 0.103464 L-Isoleucyl-tRNA(Ile) [cytosol] + 0.260577 L-Leucyl-tRNA(Leu) [cytosol] + 0.0574802 L-Lysine-tRNA (Lys) [cytosol] + 0.164181 D-Mannose [cytosol] + 0.00766402 L-Methionyl-tRNA (Met) [cytosol] + 0.001787 Nicotinamide adenine dinucleotide [cytosol] + 4.5e-05 Nicotinamide adenine dinucleotide - reduced [cytosol] + 0.000112 Nicotinamide adenine dinucleotide phosphate [cytosol] + 0.000335 Nicotinamide adenine dinucleotide phosphate - reduced [cytosol] + 0.00191944 1-Phosphatidyl-D-myo-inositol (1-(11Z)-octadecenoyl,2-hexadecanoyl, 18:1(11Z)/16:0) [cytosol] + 0.000258387 1-Phosphatidyl-D-myo-inositol (1-(9Z)-octadecenoyl,2-hexadecanoyl, 18:1(9Z)/16:0) [cytosol] + 0.00234571 phosphatidylethanolamine (18:0/18:3(5Z,9Z,12Z)) [cytosol] + 0.000653357 phosphatidylethanolamine (18:0/18:4(5Z,9Z,12Z,15Z)) [cytosol] + 0.00310733 phosphatidylethanolamine (18:1(11Z)/18:3(5Z,9Z,12Z)) [cytosol] + 0.000127175 phosphatidylethanolamine (18:1(11Z)/18:4(5Z,9Z,12Z,15Z)) [cytosol] + 9.41615e-05 phosphatidylethanolamine (18:1(9Z)/18:3(5Z,9Z,12Z)) [cytosol] + 3.85379e-06 phosphatidylethanolamine (18:1(9Z)/18:4(5Z,9Z,12Z,15Z)) [cytosol] + 0.000196544 phosphatidylethanolamine (18:2(9Z,12Z)/18:3(5Z,9Z,12Z)) [cytosol] + 0.107296 L-Phenylalanyl-tRNA(Phe) [cytosol] + 0.030046 Propionate (n-C3:0) [cytosol] + 0.149448 L-Prolyl-tRNA(Pro) [cytosol] + 0.0651442 L-Seryl-tRNA(Ser) [cytosol] + 0.00132863 Triacylglycerol (16:0/18:1(11Z)/16:0) [cytosol] + 0.00128536 Triacylglycerol (16:0/18:1(11Z)/18:0) [cytosol] + 0.00128838 Triacylglycerol (16:0/18:1(11Z)/18:1(11Z)) [cytosol] + 0.00128838 Triacylglycerol (16:0/18:1(11Z)/18:1(9Z)) [cytosol] + 0.00129445 Triacylglycerol (16:0/18:1(11Z)/18:3(5Z,9Z,12Z)) [cytosol] + 0.0012975 Triacylglycerol (16:0/18:1(11Z)/18:4(5Z,9Z,12Z,15Z)) [cytosol] + 0.00132863 Triacylglycerol (16:0/18:1(9Z)/16:0) [cytosol] + 0.00128536 Triacylglycerol (16:0/18:1(9Z)/18:0) [cytosol] + 0.00128838 Triacylglycerol (16:0/18:1(9Z)/18:1(11Z)) [cytosol] + 0.00128838 Triacylglycerol (16:0/18:1(9Z)/18:1(9Z)) [cytosol] + 0.00129445 Triacylglycerol (16:0/18:1(9Z)/18:3(5Z,9Z,12Z)) [cytosol] + 0.0012975 Triacylglycerol (16:0/18:1(9Z)/18:4(5Z,9Z,12Z,15Z)) [cytosol] + 0.00128536 Triacylglycerol (18:0/18:1(9Z)/16:0) [cytosol] + 0.00124483 Triacylglycerol (18:0/18:1(9Z)/18:0) [cytosol] + 0.00124766 Triacylglycerol (18:0/18:1(9Z)/18:1(11Z)) [cytosol] + 0.00124766 Triacylglycerol (18:0/18:1(9Z)/18:1(9Z)) [cytosol] + 0.00125335 Triacylglycerol (18:0/18:1(9Z)/18:3(5Z,9Z,12Z)) [cytosol] + 0.00125621 Triacylglycerol (18:0/18:1(9Z)/18:4(5Z,9Z,12Z,15Z)) [cytosol] + 0.00128838 Triacylglycerol (18:1(11Z)/18:1(11Z)/16:0) [cytosol] + 0.00124766 Triacylglycerol (18:1(11Z)/18:1(11Z)/18:0) [cytosol] + 0.00125051 Triacylglycerol (18:1(11Z)/18:1(11Z)/18:1(11Z)) [cytosol] + 0.00125051 Triacylglycerol (18:1(11Z)/18:1(11Z)/18:1(9Z)) [cytosol] + 0.00125622 Triacylglycerol (18:1(11Z)/18:1(11Z)/18:3(5Z,9Z,12Z)) [cytosol] + 0.0012591 Triacylglycerol (18:1(11Z)/18:1(11Z)/18:4(5Z,9Z,12Z,15Z)) [cytosol] + 0.00128838 Triacylglycerol (18:1(11Z)/18:1(9Z)/16:0) [cytosol] + 0.00124766 Triacylglycerol (18:1(11Z)/18:1(9Z)/18:0) [cytosol] + 0.00125051 Triacylglycerol (18:1(11Z)/18:1(9Z)/18:1(11Z)) [cytosol] + 0.00125051 Triacylglycerol (18:1(11Z)/18:1(9Z)/18:1(9Z)) [cytosol] + 0.00125622 Triacylglycerol (18:1(11Z)/18:1(9Z)/18:3(5Z,9Z,12Z)) [cytosol] + 0.0012591 Triacylglycerol (18:1(11Z)/18:1(9Z)/18:4(5Z,9Z,12Z,15Z)) [cytosol] + 0.00128838 Triacylglycerol (18:1(9Z)/18:1(11Z)/16:0) [cytosol] + 0.00124766 Triacylglycerol (18:1(9Z)/18:1(11Z)/18:0) [cytosol] + 0.00125051 Triacylglycerol (18:1(9Z)/18:1(11Z)/18:1(11Z)) [cytosol] + 0.00125051 Triacylglycerol (18:1(9Z)/18:1(11Z)/18:1(9Z)) [cytosol] + 0.00125622 Triacylglycerol (18:1(9Z)/18:1(11Z)/18:3(5Z,9Z,12Z)) [cytosol] + 0.0012591 Triacylglycerol (18:1(9Z)/18:1(11Z)/18:4(5Z,9Z,12Z,15Z)) [cytosol] + 0.00128838 Triacylglycerol (18:1(9Z)/18:1(9Z)/16:0) [cytosol] + 0.00124766 Triacylglycerol (18:1(9Z)/18:1(9Z)/18:0) [cytosol] + 0.00125051 Triacylglycerol (18:1(9Z)/18:1(9Z)/18:1(11Z)) [cytosol] + 0.00125051 Triacylglycerol (18:1(9Z)/18:1(9Z)/18:1(9Z)) [cytosol] + 0.00125622 Triacylglycerol (18:1(9Z)/18:1(9Z)/18:3(5Z,9Z,12Z)) [cytosol] + 0.0012591 Triacylglycerol (18:1(9Z)/18:1(9Z)/18:4(5Z,9Z,12Z,15Z)) [cytosol] + 0.000223 Thiamine monophosphate [cytosol] + 0.260577 L-Threonyl-tRNA(Thr) [cytosol] + 0.00383201 L-Tryptophanyl-tRNA(Trp) [cytosol] + 0.00383201 L-Tyrosyl-tRNA(Tyr) [cytosol] + 0.0316053 UTP [cytosol] + 0.187769 L-Valyl-tRNA(Val) [cytosol] => 92.4 ADP [cytosol] + 92.4 H+ [cytosol] + 92.4 Phosphate [cytosol] + 0.866035 tRNA(Ala) [cytosol] + 0.47517 tRNA(Arg) [cytosol] + 0.214593 tRNA(Asn) [cytosol] + 0.214593 tRNA(Asp) [cytosol] + 0.00766402 tRNA(Cys) [cytosol] + 0.256745 tRNA(Gln) [cytosol] + 0.256745 tRNA(Glu) [cytosol] + 0.325721 tRNA(Gly) [cytosol] + 0.00383201 tRNA(His) [cytosol] + 0.103464 tRNA(Ile) [cytosol] + 0.260577 tRNA(Leu) [cytosol] + 0.0574802 tRNA(Lys) [cytosol] + 0.00766402 tRNA(Met) [cytosol] + 0.107296 tRNA(Phe) [cytosol] + 0.149448 tRNA(Pro) [cytosol] + 0.0651442 tRNA(Ser) [cytosol] + 0.260577 tRNA(Thr) [cytosol] + 0.00383201 tRNA(Trp) [cytosol] + 0.00383201 tRNA(Tyr) [cytosol] + 0.187769 tRNA(Val) [cytosol] + biomassSync